SRR9205619.asm1 (Gibbons-Lab/2021_microbiome_course_data): Cysteine Metabolism
Organism: an organism or community that the file does not name
20 reactions and 40 genes.
The model file names no subsystems; reactions are grouped by the subsystem or pathway that their identifiers have in BiGG, VMH, KEGG or MetaCyc, so a group may be only a fragment of its pathway.

- 3-Sulfino-L-alanine + 2-Oxoglutarate + H+ <=> 3-Sulfinopyruvate + L-Glutamate in the cytosol. 3-sulfino-alanine transaminase (irreversible) (EC 2.6.1.1), encoded by k141_1754_25 or k141_285_69 or k141_3190_1. MetaNetX MNXR94980.
- Cys Gly + H2O => L-Cysteine + Glycine in the cytosol. Alanyl aminopeptidase (cys-gly) (EC 3.4.11.1, 3.4.11.2, 3.4.11.23, 3.4.13.-, 3.4.13.18), encoded by k141_1163_13 or k141_1464_1 or k141_1992_3 or k141_236_1 or k141_2677_3 or k141_299_1 or k141_858_3 or (k141_1687_152 and k141_2463_1 and k141_531_3). Rhea 28783, 28784; KEGG R00899; MetaNetX MNXR95828.
- L-Cysteine + H2O => Hydrogen sulfide + Ammonium + Pyruvate in the cytosol. Cysteine Desulfhydrase (EC 4.4.1.1, 4.4.1.28, 4.4.1.8), encoded by k141_1110_2 or k141_1371_2 or k141_1754_25 or k141_2333_1 or k141_3121_1 or k141_3174_1 or k141_419_4. Rhea 24931, 24932; KEGG R00782; MetaNetX MNXR96994.
- O-Acetyl-L-serine + Hydrogen sulfide => Acetate + L-Cysteine + H+ in the cytosol. Cysteine synthase (EC 2.5.1.47, 2.5.1.65), encoded by k141_1989_3 or k141_2606_125 or k141_285_105. Rhea 14829, 14830; KEGG R00897; MetaNetX MNXR97007.
- L-Cysteine <=> L-Alanine + Sulfur in the cytosol. Cysteine desulfurase, encoded by k141_299_1. MetaNetX MNXR138195.
- 2-Oxoglutarate + L-Cysteine => L-Glutamate + Mercaptopyruvate in the cytosol. Cysteine transaminase (EC 2.6.1.1, 2.6.1.3), encoded by k141_1485_1 or k141_1634_2 or k141_1754_25 or k141_285_69. Rhea 17441, 17442; KEGG R00895, R00896; MetaNetX MNXR96990.
- Hydrogen cyanide + Mercaptopyruvate => H+ + Pyruvate + Thiocyanate in the cytosol. 3-mercaptopyruvate sulfurtransferase (EC 2.8.1.2), encoded by k141_139_2. Rhea 21740, 21741; KEGG R03106; MetaNetX MNXR138585.
- O-Acetyl-L-serine + Hydrogen sulfide => Acetate + L-Cysteine + H+ in the cytosol. Cysteine synthase (EC 2.5.1.47, 2.5.1.65), encoded by k141_1989_3. Rhea 14829, 14830; KEGG R00897; MetaNetX MNXR97007.
- 3-Sulfino-L-alanine + 2-Oxoglutarate + H+ => 3-Sulfinopyruvate + L-Glutamate in the cytosol. ASPA2, encoded by k141_1634_2.
- D-Cysteine + H2O => Hydrogen sulfide + Ammonium + Pyruvate in the cytosol. D-cysteine desulfhydrase (EC 4.4.1.15), encoded by k141_3121_1. Rhea 11268, 11269; KEGG R01874; MetaNetX MNXR96992.
- ATP + GTP + H2O + Sulfate => Adenosine 5'-phosphosulfate + GDP + Phosphate + Diphosphate in the cytosol. Sulfate adenyltransferase (EC 2.7.7.4), encoded by k141_2795_2. MetaNetX MNXR104241.
- Adenosine 5'-phosphosulfate + ATP => ADP + H+ + 3'-Phosphoadenylyl sulfate in the cytosol. Adenylyl-sulfate kinase (EC 2.7.1.25), encoded by k141_2795_2 or k141_2852_1. Rhea 24152, 24153; KEGG R00509; MetaNetX MNXR95159.
- 3'-Phosphoadenylyl sulfate + Reduced thioredoxin => 2 H+ + Adenosine 3',5'-bisphosphate + Sulfite + Oxidized thioredoxin in the cytosol. Phosphoadenylyl-sulfate reductase (thioredoxin) (EC 1.8.4.8), encoded by k141_1044_34 or k141_1589_4 or k141_1750_197 or k141_1972_3 or k141_2218_1 or k141_2494_3 or k141_2606_36 or (k141_1972_3 and k141_2218_1) or (k141_1972_3 and k141_2494_3). KEGG R02021; MetaNetX MNXR102376.
- H2O + Adenosine 3',5'-bisphosphate => AMP + Phosphate in the cytosol. 3',5'-bisphosphate nucleotidase (EC 3.1.3.7, 3.1.3.97), encoded by k141_2351_2 or k141_3114_2. Rhea 10040, 10041; KEGG R00188; MetaNetX MNXR96321.
- 5 H+ + 3 Nicotinamide adenine dinucleotide phosphate - reduced + Sulfite => 3 H2O + Hydrogen sulfide + 3 Nicotinamide adenine dinucleotide phosphate in the cytosol. Sulfite reductase (NADPH2) (EC 1.8.1.2), encoded by k141_1972_4. Rhea 13801, 13802; KEGG R00858; MetaNetX MNXR104650.
- Glutaredoxin (reduced) + 3'-Phosphoadenylyl sulfate => Glutaredoxin (oxidized) + 2 H+ + Adenosine 3',5'-bisphosphate + Sulfite in the cytosol. Phosphoadenylyl-sulfate reductase (glutaredoxin) (EC 1.8.4.8), encoded by k141_1972_3 or k141_2013_3 or (k141_1972_3 and k141_2013_3) or (k141_1972_3 and k141_2125_1). MetaNetX MNXR102377.
- Acetyl-CoA + L-Serine <=> O-Acetyl-L-serine + Coenzyme A in the cytosol. Serine O-acetyltransferase (EC 2.3.1.30), encoded by k141_1149_1. Rhea 24560, 24561; KEGG R00586; MetaNetX MNXR104275.
- O-Acetyl-L-serine + Reduced thioredoxin + Thiosulfate => Acetate + L-Cysteine + H+ + Sulfite + Oxidized thioredoxin in the cytosol. Cysteine synthase  Thiosulfate (EC 2.5.1.47, 2.5.1.49, 4.2.99.8), encoded by k141_1989_3 or k141_2606_125 or k141_285_105. KEGG R04859; MetaNetX MNXR95636.
- O-Acetyl-L-serine + Thiosulfate => Acetate + S-Sulfo-L-cysteine in the cytosol. O-acetyl-L-serine sulfhydrylase (EC 2.5.1.47), encoded by k141_1110_2 or k141_1989_3 or k141_285_105. Rhea 30891, 30892; KEGG R03132; MetaNetX MNXR95415.
- 2 Reduced glutathione + S-Sulfo-L-cysteine => L-Cysteine + Oxidized glutathione + H+ + Sulfite in the cytosol. S-sulfo-L-cysteine sulfite lyase, no gene assigned. MetaNetX MNXR104299.